Propanoate metabolism in Paenibacillus sp HGF5
Subsystem of AGORA2 Paenibacillus sp HGF5, a genome-scale metabolic model of Paenibacillus sp HGF5, version 2.01. It holds 3 reactions and 3 genes.
Reactions are grouped by the subsystem they have in other AGORA2 strains.

1. Acetoacetyl Coenzyme A:Acetate Coa-Transferase (AACOAT), EC 6.2.1.16
   Acetoacetate + ATP + CoA => Acetoacetyl-CoA + AMP + Diphosphate  (cytoplasm)
   Genes: HMPREF9412_RS19325 and unknown gene
   Rhea 16120; KEGG R01357; MetaNetX MNXR95136

2. Propionate kinase (PPAKr), EC 2.7.2.1
   ADP + Propanoyl phosphate <=> ATP + Propionate  (cytoplasm)
   Genes: HMPREF9412_RS27485
   MetaNetX MNXR4375

3. Acetate Coenzyme A Ligase (ADP-Forming) (ACCOAL), EC 6.2.1.13
   ATP + CoA + Propionate => ADP + phosphate + Propanoyl-CoA  (cytoplasm)
   Genes: HMPREF9412_RS01970 and unknown gene
   MetaNetX MNXR95221

Genes: HMPREF9412_RS19325, HMPREF9412_RS01970, HMPREF9412_RS27485